Path2Models BMID000000142097: Polyketide sugar unit biosynthesis
Organism: Sulfolobus acidocaldarius N8
4 reactions and 6 genes.
The model assigns no subsystems; reactions are grouped by the KEGG pathway of their KEGG reaction, so a group may be only a fragment of its pathway. Arrows are two-way because the pipeline did not curate directions.

reaction | equation | compartment | EC | gene rule | PMID
dTDP-6-deoxy-L-talose:NADP+ 4-oxidoreductase | H(+) + dTDP-4-dehydro-6-deoxy-L-mannose(2-) + NADPH <=> NADP(+) + dTDP-6-deoxy-beta-L-mannose | intracellular | 1.1.1.133, 1.1.1.134 | SACN8_RS08145 [SacN8_08280] or SACN8_RS10965 [SacN8_11275] | -
dTDP-4-dehydro-6-deoxy-D-glucose 3,5-epimerase | dTDP-4-dehydro-6-deoxy-L-mannose(2-) <=> dTDP-4-dehydro-6-deoxy-alpha-D-glucose | intracellular | 5.1.3.13 | rfbC [SacN8_08285] | -
dTDPglucose 4,6-hydro-lyase | H2O + dTDP-4-dehydro-6-deoxy-alpha-D-glucose <=> dTDP-alpha-D-glucose | intracellular | 4.2.1.46 | SACN8_RS08140 [SacN8_08275] | -
dTTP:alpha-D-glucose-1-phosphate thymidylyltransferase | H(+) + diphosphate(3-) + dTDP-alpha-D-glucose <=> H(+) + dTTP(3-) + alpha-D-glucose 1-phosphate(2-) | intracellular | 2.7.7.24, 2.7.7.33 | SACN8_RS08135 [SacN8_08270] or SACN8_RS11230 [SacN8_11520] | -

Genes: SACN8_RS08145, SACN8_RS10965, rfbC, SACN8_RS08140, SACN8_RS08135, SACN8_RS11230